blankName (saracardoso/Metabolic_Models): Beta oxidation of odd-chain fatty acids (mitochondrial)
Organism: Homo sapiens
38 reactions and 12 genes.

reaction | equation | compartment | EC | gene rule | PMID
MAR03170 | FAD + heneicosanoyl-CoA -> (2E)-heneicosenoyl-CoA + FADH2 | mitochondria | 1.3.8.7, 1.3.8.8, 1.3.8.9, 1.3.99.- | ACADVL or ACADL or ACADM or ACAD9 | -
MAR03171 | (2E)-heneicosenoyl-CoA + H2O -> 3-hydroxyheneicosanoyl-CoA | mitochondria | 4.2.1.17 | HADHA and EHHADH and ECHS1 | -
MAR03172 | 3-hydroxyheneicosanoyl-CoA + NAD+ -> 3-oxoheneicosanoyl-CoA + H+ + NADH | mitochondria | 1.1.1.35, 1.1.1.211 | HSD17B10 and HADHA and HADH | -
MAR03173 | 3-oxoheneicosanoyl-CoA + CoA -> acetyl-CoA + nonadecanoyl-CoA | mitochondria | 2.3.1.16, 1.1.1.211 | HADHA and HADHB and ACAA2 | -
MAR03174 | FAD + nonadecanoyl-CoA -> (2E)-nonadecenoyl-CoA + FADH2 | mitochondria | 1.3.8.7, 1.3.8.8, 1.3.8.9, 1.3.99.- | ACADVL or ACADL or ACADM or ACAD9 | -
MAR03175 | (2E)-nonadecenoyl-CoA + H2O -> 3-hydroxynonadecanoyl-CoA | mitochondria | 4.2.1.17 | HADHA and EHHADH and ECHS1 | -
MAR03176 | 3-hydroxynonadecanoyl-CoA + NAD+ -> 3-oxononadecanoyl-CoA + H+ + NADH | mitochondria | 1.1.1.35, 1.1.1.211 | HSD17B10 and HADHA and HADH | -
MAR03177 | 3-oxononadecanoyl-CoA + CoA -> acetyl-CoA + heptadecanoyl-CoA | mitochondria | 2.3.1.16, 1.1.1.211 | HADHA and HADHB and ACAA2 | -
MAR03178 | FAD + heptadecanoyl-CoA -> (2E)-heptadecenoyl-CoA + FADH2 | mitochondria | 1.3.8.7, 1.3.8.8, 1.3.8.9, 1.3.99.- | ACADVL or ACADL or ACADM or ACAD9 | -
MAR03179 | (2E)-heptadecenoyl-CoA + H2O -> 3-hydroxyheptadecanoyl-CoA | mitochondria | 4.2.1.17 | HADHA and EHHADH and ECHS1 | -
MAR03180 | 3-hydroxyheptadecanoyl-CoA + NAD+ -> 3-oxoheptadecanoyl-CoA + H+ + NADH | mitochondria | 1.1.1.35, 1.1.1.211 | HSD17B10 and HADHA and HADH | -
MAR03181 | 3-oxoheptadecanoyl-CoA + CoA -> acetyl-CoA + pentadecanoyl-CoA | mitochondria | 2.3.1.16, 1.1.1.211 | HADHA and HADHB and ACAA2 | -
MAR03182 | FAD + pentadecanoyl-CoA -> (2E)-pentadecenoyl-CoA + FADH2 | mitochondria | 1.3.8.7, 1.3.8.8, 1.3.8.9, 1.3.99.- | ACADVL or ACADL or ACADM or ACAD9 | -
MAR03183 | (2E)-pentadecenoyl-CoA + H2O -> 3-hydroxypentadecanoyl-CoA | mitochondria | 4.2.1.17 | HADHA and EHHADH and ECHS1 | -
MAR03184 | 3-hydroxypentadecanoyl-CoA + NAD+ -> 3-oxopentadecanoyl-CoA + H+ + NADH | mitochondria | 1.1.1.35, 1.1.1.211 | HSD17B10 and HADHA and HADH | -
MAR03185 | 3-oxopentadecanoyl-CoA + CoA -> acetyl-CoA + tridecanoyl-CoA | mitochondria | 2.3.1.16, 1.1.1.211 | HADHA and HADHB and ACAA2 | -
MAR03186 | FAD + tridecanoyl-CoA -> (2E)-tridecenoyl-CoA + FADH2 | mitochondria | 1.3.8.7, 1.3.8.8, 1.3.8.9, 1.3.99.- | ACADVL or ACADL or ACADM or ACAD9 | -
MAR03187 | (2E)-tridecenoyl-CoA + H2O -> 3-hydroxytridecanoyl-CoA | mitochondria | 4.2.1.17 | HADHA and EHHADH and ECHS1 | -
MAR03188 | 3-hydroxytridecanoyl-CoA + NAD+ -> 3-oxotridecanoyl-CoA + H+ + NADH | mitochondria | 1.1.1.35, 1.1.1.211 | HSD17B10 and HADHA and HADH | -
MAR03189 | 3-oxotridecanoyl-CoA + CoA -> acetyl-CoA + undecanoyl-CoA | mitochondria | 2.3.1.16, 1.1.1.211 | HADHA and HADHB and ACAA2 | -
MAR03190 | FAD + undecanoyl-CoA -> (2E)-undecenoyl-CoA + FADH2 | mitochondria | 1.3.8.7, 1.3.99.- | ACADM or ACAD9 | -
MAR03191 | (2E)-undecenoyl-CoA + H2O -> 3-hydroxyundecanoyl-CoA | mitochondria | 4.2.1.17 | HADHA and EHHADH and ECHS1 | -
MAR03192 | 3-hydroxyundecanoyl-CoA + NAD+ -> 3-oxoundecanoyl-CoA + H+ + NADH | mitochondria | 1.1.1.35, 1.1.1.211 | HSD17B10 and HADHA and HADH | -
MAR03193 | 3-oxoundecanoyl-CoA + CoA -> acetyl-CoA + nonanoyl-CoA | mitochondria | 2.3.1.16, 1.1.1.211 | HADHA and HADHB and ACAA2 | -
MAR03194 | FAD + nonanoyl-CoA -> (2E)-nonenoyl-CoA + FADH2 | mitochondria | 1.3.8.7, 1.3.99.- | ACADM or ACAD9 | -
MAR03195 | (2E)-nonenoyl-CoA + H2O -> 3-hydroxynonanoyl-CoA | mitochondria | 4.2.1.17 | HADHA and EHHADH and ECHS1 | -
MAR03196 | 3-hydroxynonanoyl-CoA + NAD+ -> 3-oxononanoyl-CoA + H+ + NADH | mitochondria | 1.1.1.35, 1.1.1.211 | HSD17B10 and HADHA and HADH | -
MAR03197 | 3-oxononanoyl-CoA + CoA -> acetyl-CoA + heptanoyl-CoA | mitochondria | 2.3.1.16, 1.1.1.211 | HADHA and HADHB and ACAA2 | -
MAR03198 | FAD + heptanoyl-CoA -> (2E)-heptenoyl-CoA + FADH2 | mitochondria | 1.3.8.7, 1.3.99.- | ACADM or ACAD9 | -
MAR03199 | (2E)-heptenoyl-CoA + H2O -> 3-hydroxyheptanoyl-CoA | mitochondria | 4.2.1.17 | HADHA and EHHADH and ECHS1 | -
MAR03200 | 3-hydroxyheptanoyl-CoA + NAD+ -> 3-oxoheptanoyl-CoA + H+ + NADH | mitochondria | 1.1.1.35, 1.1.1.211 | HSD17B10 and HADHA and HADH | -
MAR03201 | 3-oxoheptanoyl-CoA + CoA -> acetyl-CoA + pentanoyl-CoA | mitochondria | 2.3.1.16, 1.1.1.211 | HADHA and HADHB and ACAA2 | -
MAR03202 | FAD + pentanoyl-CoA -> (2E)-pentenoyl-CoA + FADH2 | mitochondria | 1.3.8.5 | ACADSB | -
MAR03203 | (2E)-pentenoyl-CoA + H2O -> 3-hydroxypentanoyl-CoA | mitochondria | 4.2.1.17 | HADHA and EHHADH and ECHS1 | -
MAR03204 | 3-hydroxypentanoyl-CoA + NAD+ -> 3-oxopentanoyl-CoA + H+ + NADH | mitochondria | 1.1.1.35, 1.1.1.211 | HSD17B10 and HADHA and HADH | -
MAR03205 | 3-oxopentanoyl-CoA + CoA -> acetyl-CoA + propanoyl-CoA | mitochondria | 2.3.1.16, 1.1.1.211 | HADHA and HADHB and ACAA2 | -
MAR03396 | (10Z)-heptadecenoyl-CoA + 7 CoA + 6 FAD + 7 H2O + 7 NAD+ -> 7 acetyl-CoA + 6 FADH2 + 7 H+ + 7 NADH + propanoyl-CoA | mitochondria | - | - | -
MAR03397 | 9-heptadecenoyl-CoA + 7 CoA + 6 FAD + 7 H2O + 7 NAD+ -> 7 acetyl-CoA + 6 FADH2 + 7 H+ + 7 NADH + propanoyl-CoA | mitochondria | - | - | -